# Fatty acid metabolism - Brachyspira pilosicoli B2904
KEGG pathway bpj01212
Organism: Brachyspira pilosicoli B2904 (Prokaryotes > Bacteria > Spirochaetota > Brachyspira)
Genes are placed on KEGG's reference pathway by orthology. The organism may not use every step.
Class: Pathway map

Fatty acid biosynthesis, elongation (module M00083, complete in this genome):
Step 1: Acetyl-[acyl-carrier protein] + Malonyl-[acyl-carrier protein] => Acetoacetyl-[acp]. Acetyl-[acyl-carrier protein] + Malonyl-[acyl-carrier protein] <=> Acetoacetyl-[acp] + CO2 + Acyl-carrier protein (R04355, EC 2.3.1.179). Catalysed by 3-oxoacyl-[acyl-carrier-protein] synthase II: B2904_orf840.
Step 2: Acetoacetyl-[acp] => (3R)-3-Hydroxybutanoyl-[acyl-carrier protein]. (3R)-3-Hydroxybutanoyl-[acyl-carrier protein] + NADP+ <=> Acetoacetyl-[acp] + NADPH + H+ (R04533, EC 1.1.1.100). Catalysed by 3-oxoacyl-[acyl-carrier protein] reductase: B2904_orf838.
Step 3: (3R)-3-Hydroxybutanoyl-[acyl-carrier protein] => But-2-enoyl-[acyl-carrier protein]. (3R)-3-Hydroxybutanoyl-[acyl-carrier protein] <=> But-2-enoyl-[acyl-carrier protein] + H2O (R04428, EC 4.2.1.59). Catalysed by 3-hydroxyacyl-[acyl-carrier-protein] dehydratase: B2904_orf2158.
Step 4: But-2-enoyl-[acyl-carrier protein] => Butyryl-[acp]. Butyryl-[acp] + NAD+ <=> But-2-enoyl-[acyl-carrier protein] + NADH + H+ (R04429, EC 1.3.1.9). Catalysed by enoyl-[acyl-carrier protein] reductase / trans-2-enoyl-CoA reductase (NAD+): B2904_orf534.
Step 5: Butyryl-[acp] + Malonyl-[acyl-carrier protein] => 3-Oxohexanoyl-[acp]. Butyryl-[acp] + Malonyl-[acyl-carrier protein] <=> 3-Oxohexanoyl-[acp] + CO2 + Acyl-carrier protein (R04952, EC 2.3.1.179). Catalysed by 3-oxoacyl-[acyl-carrier-protein] synthase II: B2904_orf840.
Step 6: 3-Oxohexanoyl-[acp] => (3R)-3-Hydroxyhexanoyl-[acyl-carrier protein]. (3R)-3-Hydroxyhexanoyl-[acyl-carrier protein] + NADP+ <=> 3-Oxohexanoyl-[acp] + NADPH + H+ (R04953, EC 1.1.1.100). Catalysed by 3-oxoacyl-[acyl-carrier protein] reductase: B2904_orf838.
Step 7: (3R)-3-Hydroxyhexanoyl-[acyl-carrier protein] => trans-Hex-2-enoyl-[acp]. (3R)-3-Hydroxyhexanoyl-[acyl-carrier protein] <=> trans-Hex-2-enoyl-[acp] + H2O (R04954, EC 4.2.1.59). Catalysed by 3-hydroxyacyl-[acyl-carrier-protein] dehydratase: B2904_orf2158.
Step 8: trans-Hex-2-enoyl-[acp] => Hexanoyl-[acp]. Hexanoyl-[acp] + NAD+ <=> trans-Hex-2-enoyl-[acp] + NADH + H+ (R04955, EC 1.3.1.9). Catalysed by enoyl-[acyl-carrier protein] reductase / trans-2-enoyl-CoA reductase (NAD+): B2904_orf534.
Step 9: Hexanoyl-[acp] + Malonyl-[acyl-carrier protein] => 3-Oxooctanoyl-[acp]. Hexanoyl-[acp] + Malonyl-[acyl-carrier protein] <=> 3-Oxooctanoyl-[acp] + CO2 + Acyl-carrier protein (R04957, EC 2.3.1.179). Catalysed by 3-oxoacyl-[acyl-carrier-protein] synthase II: B2904_orf840.
Step 10: 3-Oxooctanoyl-[acp] => (3R)-3-Hydroxyoctanoyl-[acyl-carrier protein]. (3R)-3-Hydroxyoctanoyl-[acyl-carrier protein] + NADP+ <=> 3-Oxooctanoyl-[acp] + NADPH + H+ (R04536, EC 1.1.1.100). Catalysed by 3-oxoacyl-[acyl-carrier protein] reductase: B2904_orf838.
Step 11: (3R)-3-Hydroxyoctanoyl-[acyl-carrier protein] => trans-Oct-2-enoyl-[acp]. (3R)-3-Hydroxyoctanoyl-[acyl-carrier protein] <=> trans-Oct-2-enoyl-[acp] + H2O (R04537, EC 4.2.1.59). Catalysed by 3-hydroxyacyl-[acyl-carrier-protein] dehydratase: B2904_orf2158.
Step 12: trans-Oct-2-enoyl-[acp] => Octanoyl-[acp]. Octanoyl-[acp] + NAD+ <=> trans-Oct-2-enoyl-[acp] + NADH + H+ (R04958, EC 1.3.1.9). Catalysed by enoyl-[acyl-carrier protein] reductase / trans-2-enoyl-CoA reductase (NAD+): B2904_orf534.
Step 13: Octanoyl-[acp] + Malonyl-[acyl-carrier protein] => 3-Oxodecanoyl-[acp]. Octanoyl-[acp] + Malonyl-[acyl-carrier protein] <=> 3-Oxodecanoyl-[acp] + CO2 + Acyl-carrier protein (R04960, EC 2.3.1.179). Catalysed by 3-oxoacyl-[acyl-carrier-protein] synthase II: B2904_orf840.
Step 14: 3-Oxodecanoyl-[acp] => (3R)-3-Hydroxydecanoyl-[acyl-carrier protein]. (3R)-3-Hydroxydecanoyl-[acyl-carrier protein] + NADP+ <=> 3-Oxodecanoyl-[acp] + NADPH (R04534, EC 1.1.1.100). Catalysed by 3-oxoacyl-[acyl-carrier protein] reductase: B2904_orf838.
Step 15: (3R)-3-Hydroxydecanoyl-[acyl-carrier protein] => trans-Dec-2-enoyl-[acp]. (3R)-3-Hydroxydecanoyl-[acyl-carrier protein] <=> trans-Dec-2-enoyl-[acp] + H2O (R04535, EC 4.2.1.59). Catalysed by 3-hydroxyacyl-[acyl-carrier-protein] dehydratase: B2904_orf2158.
Step 16: trans-Dec-2-enoyl-[acp] => Decanoyl-[acp]. Decanoyl-[acp] + NAD+ <=> trans-Dec-2-enoyl-[acp] + NADH + H+ (R04961, EC 1.3.1.9). Catalysed by enoyl-[acyl-carrier protein] reductase / trans-2-enoyl-CoA reductase (NAD+): B2904_orf534.
Step 17: Decanoyl-[acp] + Malonyl-[acyl-carrier protein] => 3-Oxododecanoyl-[acp]. Decanoyl-[acp] + Malonyl-[acyl-carrier protein] <=> 3-Oxododecanoyl-[acp] + CO2 + Acyl-carrier protein (R04963, EC 2.3.1.179). Catalysed by 3-oxoacyl-[acyl-carrier-protein] synthase II: B2904_orf840.
Step 18: 3-Oxododecanoyl-[acp] => (3R)-3-Hydroxydodecanoyl-[acyl-carrier protein]. (3R)-3-Hydroxydodecanoyl-[acyl-carrier protein] + NADP+ <=> 3-Oxododecanoyl-[acp] + NADPH + H+ (R04964, EC 1.1.1.100). Catalysed by 3-oxoacyl-[acyl-carrier protein] reductase: B2904_orf838.
Step 19: (3R)-3-Hydroxydodecanoyl-[acyl-carrier protein] => trans-Dodec-2-enoyl-[acp]. (3R)-3-Hydroxydodecanoyl-[acyl-carrier protein] <=> trans-Dodec-2-enoyl-[acp] + H2O (R04965, EC 4.2.1.59). Catalysed by 3-hydroxyacyl-[acyl-carrier-protein] dehydratase: B2904_orf2158.
Step 20: trans-Dodec-2-enoyl-[acp] => Dodecanoyl-[acyl-carrier protein]. Dodecanoyl-[acyl-carrier protein] + NAD+ <=> trans-Dodec-2-enoyl-[acp] + NADH + H+ (R04724, EC 1.3.1.9). Catalysed by enoyl-[acyl-carrier protein] reductase / trans-2-enoyl-CoA reductase (NAD+): B2904_orf534.
Step 21: Dodecanoyl-[acyl-carrier protein] + Malonyl-[acyl-carrier protein] => 3-Oxotetradecanoyl-[acp]. Dodecanoyl-[acyl-carrier protein] + Malonyl-[acyl-carrier protein] <=> 3-Oxotetradecanoyl-[acp] + CO2 + Acyl-carrier protein (R04726, EC 2.3.1.179). Catalysed by 3-oxoacyl-[acyl-carrier-protein] synthase II: B2904_orf840.
Step 22: 3-Oxotetradecanoyl-[acp] => (3R)-3-Hydroxytetradecanoyl-[acyl-carrier protein]. (3R)-3-Hydroxytetradecanoyl-[acyl-carrier protein] + NADP+ <=> 3-Oxotetradecanoyl-[acp] + NADPH + H+ (R04566, EC 1.1.1.100). Catalysed by 3-oxoacyl-[acyl-carrier protein] reductase: B2904_orf838.
Step 23: (3R)-3-Hydroxytetradecanoyl-[acyl-carrier protein] => trans-Tetradec-2-enoyl-[acp]. (3R)-3-Hydroxytetradecanoyl-[acyl-carrier protein] <=> trans-Tetradec-2-enoyl-[acp] + H2O (R04568, EC 4.2.1.59). Catalysed by 3-hydroxyacyl-[acyl-carrier-protein] dehydratase: B2904_orf2158.
Step 24: trans-Tetradec-2-enoyl-[acp] => Tetradecanoyl-[acp]. Tetradecanoyl-[acp] + NAD+ <=> trans-Tetradec-2-enoyl-[acp] + NADH + H+ (R04966, EC 1.3.1.9). Catalysed by enoyl-[acyl-carrier protein] reductase / trans-2-enoyl-CoA reductase (NAD+): B2904_orf534.
Step 25: Tetradecanoyl-[acp] + Malonyl-[acyl-carrier protein] => 3-Oxohexadecanoyl-[acp]. Tetradecanoyl-[acp] + Malonyl-[acyl-carrier protein] <=> 3-Oxohexadecanoyl-[acp] + CO2 + Acyl-carrier protein (R04968, EC 2.3.1.179). Catalysed by 3-oxoacyl-[acyl-carrier-protein] synthase II: B2904_orf840.
Step 26: 3-Oxohexadecanoyl-[acp] => (3R)-3-Hydroxypalmitoyl-[acyl-carrier protein]. (3R)-3-Hydroxypalmitoyl-[acyl-carrier protein] + NADP+ <=> 3-Oxohexadecanoyl-[acp] + NADPH + H+ (R04543, EC 1.1.1.100). Catalysed by 3-oxoacyl-[acyl-carrier protein] reductase: B2904_orf838.
Step 27: (3R)-3-Hydroxypalmitoyl-[acyl-carrier protein] => trans-Hexadec-2-enoyl-[acp]. (3R)-3-Hydroxypalmitoyl-[acyl-carrier protein] <=> trans-Hexadec-2-enoyl-[acp] + H2O (R04544, EC 4.2.1.59). Catalysed by 3-hydroxyacyl-[acyl-carrier-protein] dehydratase: B2904_orf2158.
Step 28: trans-Hexadec-2-enoyl-[acp] => Hexadecanoyl-[acp]. Hexadecanoyl-[acp] + NAD+ <=> trans-Hexadec-2-enoyl-[acp] + NADH + H+ (R04969, EC 1.3.1.9). Catalysed by enoyl-[acyl-carrier protein] reductase / trans-2-enoyl-CoA reductase (NAD+): B2904_orf534.

Fatty acid biosynthesis, initiation (module M00082, partly present):
Step 1: Acetyl-CoA => Malonyl-CoA. Reaction R00742. No gene is listed for this step.
Step 2: Malonyl-CoA => Malonyl-[acyl-carrier protein]. Malonyl-CoA + Acyl-carrier protein <=> CoA + Malonyl-[acyl-carrier protein] (R01626, EC 2.3.1.39). Catalysed by [acyl-carrier-protein] S-malonyltransferase: B2904_orf2586.
Step 3: From the substrate of step 1: Acetyl-CoA => Acetyl-[acyl-carrier protein]. Reaction R01624. No gene is listed for this step.
Step 4: Acetyl-[acyl-carrier protein] + Malonyl-[acyl-carrier protein] => Acetoacetyl-[acp]. Reaction R04355 (B2904_orf840), as in step 1 of module M00083.
  Alternative to steps 3-4: Acetyl-CoA + Malonyl-[acyl-carrier protein] => Acetoacetyl-[acp]. Acetyl-CoA + Malonyl-[acyl-carrier protein] <=> Acetoacetyl-[acp] + CoA + CO2 (R10707, EC 2.3.1.180). Catalysed by 3-oxoacyl-[acyl-carrier-protein] synthase III: fabH (B2904_orf106), B2904_orf1903, B2904_orf2430.

Further reactions:
  Hexanoyl-CoA => trans-Hex-2-enoyl-CoA. Hexanoyl-CoA + FAD <=> trans-Hex-2-enoyl-CoA + FADH2 (R04751, EC 1.3.8.1). Catalysed by butyryl-CoA dehydrogenase: B2904_orf307.
  3-Oxohexanoyl-CoA <=> Butanoyl-CoA + Acetyl-CoA. Acetyl-CoA + Butanoyl-CoA <=> CoA + 3-Oxohexanoyl-CoA (R01177, EC 2.3.1.9). Catalysed by acetyl-CoA C-acetyltransferase: B2904_orf2086, B2904_orf2432.
  Butanoyl-CoA <=> Crotonoyl-CoA. Butanoyl-CoA + FAD <=> FADH2 + Crotonoyl-CoA (R01175, EC 1.3.8.1). Catalysed by butyryl-CoA dehydrogenase: B2904_orf307.
  Acetoacetyl-CoA <=> Acetyl-CoA. 2 Acetyl-CoA <=> CoA + Acetoacetyl-CoA (R00238, EC 2.3.1.9). Catalysed by acetyl-CoA C-acetyltransferase: B2904_orf2086, B2904_orf2432.
  Hexadecanoic acid => Palmitoyl-CoA. ATP + Hexadecanoic acid + CoA <=> AMP + Palmitoyl-CoA + Diphosphate (R01280, EC 6.2.1.3). Catalysed by long-chain-fatty-acid---CoA ligase: B2904_orf1790, B2904_orf479.
  Hexadecanoyl-[acp] => 3-Oxostearoyl-[acp]. Hexadecanoyl-[acp] + Malonyl-[acyl-carrier protein] <=> 3-Oxostearoyl-[acp] + Acyl-carrier protein + CO2 (R07762, EC 2.3.1.179). Catalysed by 3-oxoacyl-[acyl-carrier-protein] synthase II: B2904_orf840.
  3-Oxostearoyl-[acp] => (3R)-3-Hydroxyoctadecanoyl-[acyl-carrier protein]. 3-Oxostearoyl-[acp] + NADPH + H+ <=> (3R)-3-Hydroxyoctadecanoyl-[acyl-carrier protein] + NADP+ (R07763, EC 1.1.1.100). Catalysed by 3-oxoacyl-[acyl-carrier protein] reductase: B2904_orf838.
  (3R)-3-Hydroxyoctadecanoyl-[acyl-carrier protein] => (2E)-Octadecenoyl-[acp]. (3R)-3-Hydroxyoctadecanoyl-[acyl-carrier protein] <=> (2E)-Octadecenoyl-[acp] + H2O (R07764, EC 2.3.1.-, 4.2.1.-). Catalysed by 3-hydroxyacyl-[acyl-carrier-protein] dehydratase: B2904_orf2158.

Modules complete in this genome:
  beta-Oxidation, acyl-CoA synthesis (M00086)
  Fatty acid biosynthesis, elongation (M00083)
